ModelinRefCondition_acmana (SystemsBioinformatics/cbmpy): tRNA charging
Organism: an organism or community that the file does not name
19 reactions.
The model file names no subsystems; reactions are grouped by the subsystem or pathway that their identifiers have in BiGG, VMH, KEGG or MetaCyc, so a group may be only a fragment of its pathway.

1. Seryl-tRNA synthetase (SERTRS), EC 6.1.1.11
   ATP + L-Serine + tRNA(Ser) -> Diphosphate + AMP + L-Seryl-tRNA(Ser)  (cytosol)

2. Threonyl-tRNA synthetase (THRTRS), EC 6.1.1.3
   ATP + L-Threonine + tRNA(Thr) -> Diphosphate + AMP + L-Threonyl-tRNA(Thr)  (cytosol)

3. Prolyl-tRNA synthetase (PROTRS), EC 6.1.1.15
   ATP + L-Proline + tRNA(Pro) -> Diphosphate + AMP + L-Prolyl-tRNA(Pro)  (cytosol)

4. Tryptophanyl-tRNA synthetase (TRPTRS), EC 6.1.1.2
   ATP + L-Tryptophan + tRNA(Trp) -> Diphosphate + AMP + L-Tryptophanyl-tRNA(Trp)  (cytosol)

5. Aspartyl-tRNA synthetase (ASPTRS), EC 6.1.1.12, 6.1.1.23
   ATP + L-Aspartate + tRNA(Asp) -> Diphosphate + AMP + L-Aspartyl-tRNA(Asp)  (cytosol)

6. Alanyl-tRNA synthetase (ALATRS), EC 6.1.1.7
   ATP + L-Alanine + tRNA(Ala) -> Diphosphate + AMP + L-Alanyl-tRNA(Ala)  (cytosol)

7. Asparaginyl-tRNA synthetase (ASNTRS), EC 6.1.1.22
   ATP + L-Asparagine + tRNA(Asn) -> Diphosphate + AMP + L-Asparaginyl-tRNA(Asn)  (cytosol)

8. Arginyl-tRNA synthetase (ARGTRS), EC 6.1.1.19
   ATP + L-Arginine + tRNA(Arg) -> Diphosphate + AMP + L-Arginyl-tRNA(Arg)  (cytosol)

9. Lysyl-tRNA synthetase (LYSTRS), EC 6.1.1.6
   ATP + L-Lysine + tRNA(Lys) -> Diphosphate + AMP + L-Lysine-tRNA (Lys)  (cytosol)

10. Isoleucyl-tRNA synthetase (ILETRS), EC 6.1.1.5
   ATP + L-Isoleucine + tRNA(Ile) -> Diphosphate + AMP + L-Isoleucyl-tRNA(Ile)  (cytosol)

11. Leucyl-tRNA synthetase (LEUTRS), EC 6.1.1.4
   ATP + L-Leucine + tRNA(Leu) -> Diphosphate + AMP + L-Leucyl-tRNA(Leu)  (cytosol)

12. Glycyl-tRNA synthetase (GLYTRS), EC 6.1.1.14
   ATP + Glycine + tRNA(Gly) -> Diphosphate + AMP + Glycyl-tRNA(Gly)  (cytosol)

13. Histidyl-tRNA synthetase (HISTRS), EC 6.1.1.21
   ATP + L-Histidine + tRNA(His) -> Diphosphate + AMP + L-Histidyl-tRNA(His)  (cytosol)

14. Cysteinyl-tRNA synthetase (CYSTRS), EC 6.1.1.15, 6.1.1.16
   ATP + L-Cysteine + tRNA(Cys) -> Diphosphate + AMP + L-Cysteinyl-tRNA(Cys)  (cytosol)

15. Methionyl-tRNA synthetase (METTRS), EC 6.1.1.10
   ATP + L-Methionine + tRNA(Met) -> Diphosphate + AMP + L-Methionyl-tRNA (Met)  (cytosol)

16. Methionyl-tRNA formyltransferase (FMETTRS), EC 2.1.2.9
   10-Formyltetrahydrofolate + L-Methionyl-tRNA (Met) -> H+ + 5,6,7,8-Tetrahydrofolate + N-Formylmethionyl-tRNA  (cytosol)

17. tyrosyl-tRNA synthetase (TYRTRS), EC 6.1.1.1
   ATP + L-Tyrosine + tRNA(Tyr) -> Diphosphate + AMP + L-Tyrosyl-tRNA(Tyr)  (cytosol)

18. Valyl-tRNA synthetase (VALTRS), EC 6.1.1.9
   ATP + L-Valine + tRNA(Val) -> Diphosphate + AMP + L-Valyl-tRNA(Val)  (cytosol)

19. Phenylalanyl-tRNA synthetase (PHETRS), EC 6.1.1.20
   ATP + L-Phenylalanine + tRNA(Phe) <-> Diphosphate + AMP + L-Phenylalanyl-tRNA(Phe)  (cytosol)